AGORA2 Escherichia coli EPEC C342 62: O-glycan degradation
Organism: Escherichia coli EPEC C342 62
5 reactions and 3 genes.

- CMP-N-acetyl-beta-neuraminate(2-) + ganglioside GM1 <=> CMP + GD1b + H+ in the cytosol. GD1b synthase, encoded by BE74_RS20700 or WP_000347235.1.
- N-Acetyl-D-galactosaminyl-1,4-beta-N-acetylneuraminyl-2,3-alpha-D- galactosyl-1,4-beta-D-glucosylceramide + CMP-N-acetyl-beta-neuraminate(2-) <=> CMP + GD2 + H+ in the cytosol. GD2 synthase, encoded by WP_000347235.1 or BE74_RS20700.
- CMP-N-acetyl-beta-neuraminate(2-) + GT1a <=> CMP + GQ1 + H+ in the cytosol. GQ1 synthase, encoded by WP_000347235.1 or BE74_RS20700.
- CMP-N-acetyl-beta-neuraminate(2-) + N-acetylneuraminosyl-D-galactosyl-N-acetyl-D-galactosaminyl-(N-acetylneuraminosyl)-D-galactosyl-D-glucosylceramide dianion <=> CMP + GT1b + H+ in the cytosol. GT1b synthase, encoded by WP_000347235.1 or BE74_RS20700.
- GT1b + H2O => N-acetylneuraminate + GD1b in the cytosol. Sialidase, Cytosol (Neu2), encoded by WP_000871516.1.

Genes: BE74_RS20700, WP_000347235.1, WP_000871516.1